Lysine degradation in Pseudomonas aeruginosa B136-33
Subsystem of Path2Models BMID000000142594, a genome-scale metabolic model of Pseudomonas aeruginosa B136-33. It holds 8 reactions and 20 genes.
The model assigns no subsystems; reactions are grouped by the KEGG pathway of their KEGG reaction, so a group may be only a fragment of its pathway. Arrows are two-way because the pipeline did not curate directions.

1. (S)-3-Hydroxybutanoyl-CoA:NAD+ oxidoreductase (MNXR2899_i), EC 1.1.1.157, 1.1.1.211, 1.1.1.35
   H(+) + NADH(2-) + acetoacetyl-CoA(4-) <-> (S)-3-hydroxybutanoyl-CoA(4-) + NAD(+)  (intracellular)
   Genes: G655_09715 or G655_16485 or G655_06845 or G655_17070 or G655_28330

2. (S)-3-Hydroxybutanoyl-CoA hydro-lyase (MNXR1863_i), EC 4.2.1.-, 4.2.1.116, 4.2.1.17, 4.2.1.55
   H2O + crotonoyl-CoA(4-) <-> (S)-3-hydroxybutanoyl-CoA(4-)  (intracellular)
   Genes: G655_07585 or G655_09715 or G655_16050 or G655_16430 or G655_16485

3. Butanoyl-CoA:(acceptor) 2,3-oxidoreductase (MNXR410_i), EC 1.3.1.44, 1.3.8.1, 1.3.99.2
   H(+) + NADH(2-) + crotonoyl-CoA(4-) <-> butanoyl-CoA + NAD(+)  (intracellular)
   Genes: G655_10795

4. Acetyl-CoA:acetyl-CoA C-acetyltransferase (MNXR341_i), EC 2.3.1.16, 2.3.1.9
   CoA + acetoacetyl-CoA(4-) <-> 2 acetyl-CoA(4-)  (intracellular)
   Genes: G655_05055 or G655_06850 or G655_07445 or G655_12250 or G655_15100 or G655_16490 or G655_25210

5. 2-Oxoadipate:lipoamde 2-oxidoreductase(decarboxylating and acceptor-succinylating) (MNXR48472_i), EC 1.2.4.2
   2 H(+) + 2-oxoadipate(2-) + Enzyme N6-(lipoyl)lysine <-> CO(2) + [Dihydrolipoyllysine-residue succinyltransferase] S-glutaryldihydrolipoyllysine  (intracellular)
   Genes: G655_17285

6. Glutaryl-CoA:dihydrolipoamide S-succinyltransferase (MNXR15077_i), EC 2.3.1.61
   dihydrolipoylprotein + glutaryl-CoA(5-) <-> CoA + [Dihydrolipoyllysine-residue succinyltransferase] S-glutaryldihydrolipoyllysine  (intracellular)
   Genes: G655_17280

7. Glutaryl-CoA:(acceptor) 2,3-oxidoreductase (decarboxylating) (MNXR58248_i), EC 1.3.8.6, 1.3.99.7
   CO(2) + crotonoyl-CoA(4-) + a reduced electron-transfer flavoprotein <-> Electron-transferring flavoprotein + glutaryl-CoA(5-)  (intracellular)
   Genes: G655_02265

8. 5-Aminopentanoate:2-oxoglutarate aminotransferase (MNXR30727_i), EC 2.6.1.48
   5-oxopentanoate + L-glutamate <-> 2-oxoglutarate + 5-aminopentanoate  (intracellular)
   Genes: G655_01340